Cardiolipin Biosynthesis CL(i-13:0/15:0/18:2(9Z,11Z)/19:0) (SMP0232706)

Organism: Homo sapiens
Category: Metabolite Pathway / Metabolic

Reactions among these elements
1. Dihydroxyacetone phosphate + NADH => Glycerol 3-phosphate + NAD; enzyme: Glycerol-3-phosphate dehydrogenase [NAD(+)], cytoplasmic (GPD1)
2. Isotridecanoyl-CoA + Glycerol 3-phosphate => Coenzyme A + LysoPA(i-13:0/0:0); enzyme: Glycerol-3-phosphate acyltransferase (GPAM)

Proteins
Glycerol-3-phosphate dehydrogenase [NAD(+)], cytoplasmic (GPD1, P21695); 1-Acyl-sn-glycerol-3-phosphate acyltransferase epsilon (AGPAT5, Q9NUQ2); Phosphatidate cytidylyltransferase 2 (CDS2, O95674); CDP-diacylglycerol--glycerol-3-phosphate 3-phosphatidyltransferase, mitochondrial (PGS1, Q32NB8); Phosphatidylglycerophosphatase and protein-tyrosine phosphatase 1 (PTPMT1, Q8WUK0); Cardiolipin synthase (CRLS1, Q9UJA2); Glycerol-3-phosphate acyltransferase

Genes in the diagram
GPAM

Metabolites
Coenzyme A; Cytidine monophosphate; Cytidine triphosphate; Dihydroxyacetone phosphate; Glycerol 3-phosphate; Hydrogen Ion; Isotridecanoyl-CoA; LysoPA(i-13:0/0:0); NAD; NADH; Pentadecanoyl-CoA; PG(16:0/16:0); Phosphate; Pyrophosphate; Water

Description
Cardiolipin (CL) is an important component of the inner mitochondrial membrane where it constitutes about 20% of the total lipid composition. It is essential for the optimal function of numerous enzymes that are involved in mitochondrial energy metabolism (Wikipedia). Cardiolipin biosynthesis occurs mainly in the mitochondria, but there also exists an alternative synthesis route for CDP-diacylglycerol that takes place in the endoplasmic reticulum. This second route may supplement this pathway. All membrane-localized enzymes are coloured dark green in the image. First, dihydroxyacetone phosphate (or glycerone phosphate) from glycolysis is used by the cytosolic enzyme glycerol-3-phosphate dehydrogenase [NAD(+)] to synthesize sn-glycerol 3-phosphate. Second, the mitochondrial outer membrane enzyme glycerol-3-phosphate acyltransferase esterifies an acyl-group to the sn-1 position of sn-glycerol 3-phosphate to form 1-acyl-sn-glycerol 3-phosphate (lysophosphatidic acid or LPA). Third, the enzyme 1-acyl-sn-glycerol-3-phosphate acyltransferase converts LPA into phosphatidic acid (PA or 1,2-diacyl-sn-glycerol 3-phosphate) by esterifying an acyl-group to the sn-2 position of the glycerol backbone. PA is then transferred to the inner mitochondrial membrane to continue cardiolipin synthesis. Fourth, magnesium-dependent phosphatidate cytidylyltransferase catalyzes the conversion of PA into CDP-diacylglycerol. Fifth, CDP-diacylglycerol--glycerol-3-phosphate 3-phosphatidyltransferase synthesizes phosphatidylglycerophosphate (PGP). Sixth, phosphatidylglycerophosphatase and protein-tyrosine phosphatase dephosphorylates PGP to form phosphatidylglycerol (PG). Last, cardiolipin synthase catalyzes the synthesis of cardiolipin by transferring a phosphatidyl group from a second CDP-diacylglycerol to PG. It requires a divalent metal cation cofactor.

References
PMID 16678169, PMID 21173190, PMID 22409430, PMID 18238778, PMID 16460752, PMID 24549054, PMID 7772607, PMID 14702039, PMID 17974005